One subsystem of Path2Models BMID000000142679, a genome-scale metabolic model of Desulfomonile tiedjei (strain ATCC 49306 / DSM 6799 / DCB-1): 5 reactions and 7 genes.
The model assigns no subsystems; reactions are grouped by the KEGG pathway of their KEGG reaction, so a group may be only a fragment of its pathway. Arrows are two-way because the pipeline did not curate directions.

1. UDP-N-acetylmuramoyl-L-alanine:D-glutamate ligase(ADP-forming), EC 6.3.2.9
   H(+) + ADP + phosphate + UDP-N-acetylmuramoyl-L-alanyl-D-glutamate(4-) <=> UDP-N-acetylmuramoyl-L-alaninate(3-) + ATP + D-glutamate  (intracellular)
   Genes: Desti_3853
   KEGG R02783

2. UDP-N-acetylmuramate:L-alanine ligase (ADP-forming), EC 6.3.2.8
   H(+) + UDP-N-acetylmuramoyl-L-alaninate(3-) + ADP + phosphate <=> ATP + L-alanine zwitterion + UDP-N-acetyl-alpha-D-muramate  (intracellular)
   Genes: Desti_4710
   KEGG R03193

3. L-Glutamine amidohydrolase, EC 1.4.1.13, 1.4.7.1, 3.5.1.2, 3.5.1.38, 4.3.3.6, 6.3.5.4, 6.3.5.5
   H2O + L-glutamine zwitterion <=> NH4(+) + L-glutamate  (intracellular)
   Genes: Desti_3607
   KEGG R00256

4. L-glutamate:NAD+ oxidoreductase (deaminating), EC 1.4.1.2, 1.4.1.3, 1.4.1.4
   H2O + NAD(+) + L-glutamate <=> H(+) + NADH(2-) + NH4(+) + 2-oxoglutarate  (intracellular)
   Genes: Desti_4105 or Desti_2435 or Desti_3051 or Desti_3628
   KEGG R00243

5. L-Glutamate:NADP+ oxidoreductase (deaminating), EC 1.4.1.13, 1.4.1.2, 1.4.1.3, 1.4.1.4
   H2O + NADP(+) + L-glutamate <=> H(+) + NH4(+) + 2-oxoglutarate + NADPH  (intracellular)
   Genes: Desti_4105 or Desti_2435 or Desti_3051 or Desti_3628
   KEGG R00248

Subsystem: D-Glutamine and D-glutamate metabolism